One subsystem of NL_bin_6_pep (JianfengLiu1/Biohydrogen_GEMs_iMeta), a genome-scale metabolic model of an organism or community that the file does not name: 55 reactions and 5 genes.
The model file names no subsystems; reactions are grouped by the subsystem or pathway that their identifiers have in BiGG, VMH, KEGG or MetaCyc, so a group may be only a fragment of its pathway.

reaction | equation | compartment | EC | gene rule | PMID
2-acyl-glycerophospho-ethanolamine acyltransferase (n-C14:0) | 2-Acyl-sn-glycero-3-phosphoethanolamine (n-C14:0) + ATP + Tetradecanoate (n-C14:0) → AMP + Phosphatidylethanolamine (ditetradecanoyl, n-C14:0) + Diphosphate | cytosol | - | NL_bin_6_GM000477 | -
2-acyl-glycerophospho-ethanolamine acyltransferase (n-C16:0) | 2-Acyl-sn-glycero-3-phosphoethanolamine (n-C16:0) + ATP + Hexadecanoate (n-C16:0) → AMP + Phosphatidylethanolamine (dihexadecanoyl, n-C16:0) + Diphosphate | cytosol | 2.3.1.40 | NL_bin_6_GM000477 | -
2-acyl-glycerophospho-ethanolamine acyltransferase (n-C18:0) | 2-Acyl-sn-glycero-3-phosphoethanolamine (n-C18:0) + ATP + Octadecanoate (n-C18:0) → AMP + Phosphatidylethanolamine (dioctadecanoyl, n-C18:0) + Diphosphate | cytosol | 2.3.1.40 | NL_bin_6_GM000477 | -
2-acyl-glycerophospho-ethanolamine acyltransferase (n-C18:1) | 2-Acyl-sn-glycero-3-phosphoethanolamine (n-C18:1) + ATP + Octadecenoate (n-C18:1) → AMP + Phosphatidylethanolamine (dioctadec-11-enoyl, n-C18:1) + Diphosphate | cytosol | - | NL_bin_6_GM000477 | -
2-acyl-glycerophospho-glycerol acyltransferase (n-C14:0) | 2-Acyl-sn-glycero-3-phosphoglycerol (n-C14:0) + ATP + Tetradecanoate (n-C14:0) → AMP + Phosphatidylglycerol (ditetradecanoyl, n-C14:0) + Diphosphate | cytosol | - | NL_bin_6_GM000477 | -
2-acyl-glycerophospho-glycerol acyltransferase (n-C16:0) | 2-Acyl-sn-glycero-3-phosphoglycerol (n-C16:0) + ATP + Hexadecanoate (n-C16:0) → AMP + Phosphatidylglycerol (dihexadecanoyl, n-C16:0) + Diphosphate | cytosol | - | NL_bin_6_GM000477 | -
2-acyl-glycerophospho-glycerol acyltransferase (n-C18:0) | 2-Acyl-sn-glycero-3-phosphoglycerol (n-C18:0) + ATP + Octadecanoate (n-C18:0) → AMP + Phosphatidylglycerol (dioctadecanoyl, n-C18:0) + Diphosphate | cytosol | - | NL_bin_6_GM000477 | -
2-acyl-glycerophospho-glycerol acyltransferase (n-C18:1) | 2-Acyl-sn-glycero-3-phosphoglycerol (n-C18:1) + ATP + Octadecenoate (n-C18:1) → AMP + Phosphatidylglycerol (dioctadec-11-enoyl, n-C18:1) + Diphosphate | cytosol | - | NL_bin_6_GM000477 | -
Acyl-(acyl carrier protein):phosphate acyltransferase (C12:0) | Dodecanoyl-ACP (n-C12:0ACP) + H+ + Phosphate → Acyl carrier protein + Dodecanoly-phosphate (n-C12:0) | cytosol | - | NL_bin_6_GM001542 | -
Acylphosphatase (C12:0) | Dodecanoly-phosphate (n-C12:0) + H2O → Dodecanoate (n-C12:0) + 2 H+ + Phosphate | cytosol | - | - | -
2-acyl-glycerophospho-ethanolamine acyltransferase (n-C12:0) | 2-Acyl-sn-glycero-3-phosphoethanolamine (n-C12:0) + ATP + Dodecanoate (n-C12:0) → AMP + Phosphatidylethanolamine (didodecanoyl, n-C12:0) + Diphosphate | cytosol | - | NL_bin_6_GM000477 | -
2-acyl-glycerophospho-glycerol acyltransferase (n-C12:0) | 2-Acyl-sn-glycero-3-phosphoglycerol (n-C12:0) + ATP + Dodecanoate (n-C12:0) → AMP + Phosphatidylglycerol (didodecanoyl, n-C12:0) + Diphosphate | cytosol | - | NL_bin_6_GM000477 | -
Acyl-(acyl carrier protein):phosphate acyltransferase (C14:1) | H+ + Phosphate + Cis-tetradec-7-enoyl-[acyl-carrier protein] (n-C14:1) → Acyl carrier protein + Tetradecanoyl-phosphate (n-C14:1) | cytosol | - | NL_bin_6_GM001542 | -
Acylphosphatase (C14:1) | H2O + Tetradecanoyl-phosphate (n-C14:1) → 2 H+ + Phosphate + Tetradecenoate (n-C14:1) | cytosol | - | - | -
2-acyl-glycerophospho-ethanolamine acyltransferase (n-C14:1) | 2-Acyl-sn-glycero-3-phosphoethanolamine (n-C14:1) + ATP + Tetradecenoate (n-C14:1) → AMP + Phosphatidylethanolamine (ditetradec-7-enoyl, n-C14:1) + Diphosphate | cytosol | - | NL_bin_6_GM000477 | -
2-acyl-glycerophospho-glycerol acyltransferase (n-C14:1) | 2-Acyl-sn-glycero-3-phosphoglycerol (n-C14:1) + ATP + Tetradecenoate (n-C14:1) → AMP + Phosphatidylglycerol (ditetradec-7-enoyl, n-C14:1) + Diphosphate | cytosol | - | NL_bin_6_GM000477 | -
Acyl-(acyl carrier protein):phosphate acyltransferase (C16:1) | H+ + Cis-hexadec-9-enoyl-[acyl-carrier protein] (n-C16:1) + Phosphate → Acyl carrier protein + Hexadecanoyl-phosphate (n-C16:1) | cytosol | - | NL_bin_6_GM001542 | -
Acylphosphatase (C16:1) | H2O + Hexadecanoyl-phosphate (n-C16:1) → 2 H+ + Hexadecenoate (n-C16:1) + Phosphate | cytosol | - | - | -
2-acyl-glycerophospho-ethanolamine acyltransferase (n-C16:1) | 2-Acyl-sn-glycero-3-phosphoethanolamine (n-C16:1) + ATP + Hexadecenoate (n-C16:1) → AMP + Phosphatidylethanolamine (dihexadec-9enoyl, n-C16:1) + Diphosphate | cytosol | - | NL_bin_6_GM000477 | -
2-acyl-glycerophospho-glycerol acyltransferase (n-C16:1) | 2-Acyl-sn-glycero-3-phosphoglycerol (n-C16:1) + ATP + Hexadecenoate (n-C16:1) → AMP + Phosphatidylglycerol (dihexadec-9-enoyl, n-C16:1) + Diphosphate | cytosol | - | NL_bin_6_GM000477 | -
Diacylglycerol kinase (n-C14:0) | 1,2-Diacyl-sn-glycerol (ditetradecanoyl, n-C14:0) + ATP → ADP + H+ + 1,2-ditetradecanoyl-sn-glycerol 3-phosphate | cytosol | - | - | -
CDP-diacylglycerol synthetase (n-C14:0) | CTP + H+ + 1,2-ditetradecanoyl-sn-glycerol 3-phosphate → CDP-1,2-ditetradecanoylglycerol + Diphosphate | cytosol | 2.7.7.41 | - | -
Phosphatidylglycerol synthase (n-C14:0) | CDP-1,2-ditetradecanoylglycerol + Glycerol 3-phosphate → CMP + H+ + Phosphatidylglycerophosphate (ditetradecanoyl, n-C14:0) | cytosol | - | NL_bin_6_GM001344 | -
Glycerol 3 phosphate dehydrogenase  NAD | Dihydroxyacetone phosphate + H+ + Nicotinamide adenine dinucleotide - reduced ⇌ Glycerol 3-phosphate + Nicotinamide adenine dinucleotide | cytosol | 1.1.1.8, 1.1.1.94 | NL_bin_6_GM001324 | -
Glycerol-3-phosphate acyltransferase (C12:0) | Dodecanoyl-ACP (n-C12:0ACP) + Glycerol 3-phosphate → 1-dodecanoyl-sn-glycerol 3-phosphate + Acyl carrier protein | cytosol | 2.3.1.15 | NL_bin_6_GM001542 | -
1-tetradecanoyl-sn-glycerol 3-phosphate O-acyltransferase (n-C12:0) | 1-dodecanoyl-sn-glycerol 3-phosphate + Dodecanoyl-ACP (n-C12:0ACP) → Acyl carrier protein + 1,2-didodecanoyl-sn-glycerol 3-phosphate | cytosol | 2.3.1.51 | NL_bin_6_GM001375 | -
CDP-diacylglycerol synthetase (n-C12:0) | CTP + H+ + 1,2-didodecanoyl-sn-glycerol 3-phosphate → CDP-1,2-didodecanoylglycerol + Diphosphate | cytosol | 2.7.7.41 | - | -
Phosphatidylglycerol synthase (n-C12:0) | CDP-1,2-didodecanoylglycerol + Glycerol 3-phosphate → CMP + H+ + Phosphatidylglycerophosphate (didodecanoyl, n-C12:0) | cytosol | 2.7.8.5 | NL_bin_6_GM001344 | -
Glycerol-3-phosphate acyltransferase (C16:1) | Glycerol 3-phosphate + Cis-hexadec-9-enoyl-[acyl-carrier protein] (n-C16:1) → 1-hexadec-9-enoyl-sn-glycerol 3-phosphate + Acyl carrier protein | cytosol | 2.3.1.15 | NL_bin_6_GM001542 | -
1-hexadec-7-enoyl-sn-glycerol 3-phosphate O-acyltransferase (n-C16:1) | 1-hexadec-9-enoyl-sn-glycerol 3-phosphate + Cis-hexadec-9-enoyl-[acyl-carrier protein] (n-C16:1) → Acyl carrier protein + 1,2-dihexadec-9-enoyl-sn-glycerol 3-phosphate | cytosol | 2.3.1.51 | NL_bin_6_GM001375 | -
CDP-diacylglycerol synthetase (n-C16:1) | CTP + H+ + 1,2-dihexadec-9-enoyl-sn-glycerol 3-phosphate → CDP-1,2-dihexadec-9-enoylglycerol + Diphosphate | cytosol | 2.7.7.41 | - | -
Phosphatidylglycerol synthase (n-C16:1) | CDP-1,2-dihexadec-9-enoylglycerol + Glycerol 3-phosphate → CMP + H+ + Phosphatidylglycerophosphate (dihexadec-9-enoyl, n-C16:1) | cytosol | 2.7.8.5 | NL_bin_6_GM001344 | -
Lysophospholipase L2 (2-acylglycerophosphoglycerol, n-C12:0) | 2-Acyl-sn-glycero-3-phosphoglycerol (n-C12:0) + H2O → Dodecanoate (n-C12:0) + Glycerophosphoglycerol + H+ | cytosol | - | - | -
Glycerophosphodiester phosphodiesterase (Glycerophosphoglycerol) | Glycerophosphoglycerol + H2O → Glycerol 3-phosphate + Glycerol + H+ | cytosol | 3.1.4.46 | - | -
Lysophospholipase L2 (2-acylglycerophosphoglycerol, n-C16:1) | 2-Acyl-sn-glycero-3-phosphoglycerol (n-C16:1) + H2O → Glycerophosphoglycerol + H+ + Hexadecenoate (n-C16:1) | cytosol | - | - | -
Phosphatidylglycerol phosphate phosphatase (periplasm, n-C14:0) | H2O + Phosphatidylglycerophosphate (didodecanoyl, n-C12:0) → Phosphatidylglycerol (didodecanoyl, n-C12:0) + Phosphate | periplasm | 3.1.3.27 | - | -
Phospholipase A1 (phosphatidylglycerol, n-C12:0) (periplasm) | H2O + Phosphatidylglycerol (didodecanoyl, n-C12:0) → 2-Acyl-sn-glycero-3-phosphoglycerol (n-C12:0) + Dodecanoate (n-C12:0) + H+ | periplasm | - | - | -
Phosphatidylglycerol phosphate phosphatase (periplasm, n-C14:0) | H2O + Phosphatidylglycerophosphate (ditetradecanoyl, n-C14:0) → Phosphatidylglycerol (ditetradecanoyl, n-C14:0) + Phosphate | periplasm | - | - | -
Cardiolipin synthase (periplasmic, n-C14:0) | 2 Phosphatidylglycerol (ditetradecanoyl, n-C14:0) ⇌ Cardiolipin (tetratetradecanoyl, n-C14:0) + Glycerol | periplasm | - | - | -
Cardiolipin hydrolase (periplasm, n-C14:0) | Cardiolipin (tetratetradecanoyl, n-C14:0) + H2O → H+ + 1,2-ditetradecanoyl-sn-glycerol 3-phosphate + Phosphatidylglycerol (ditetradecanoyl, n-C14:0) | periplasm | - | - | -
Phosphatidate phosphatase (periplasmic, n-C14:0) | H2O + 1,2-ditetradecanoyl-sn-glycerol 3-phosphate → 1,2-Diacyl-sn-glycerol (ditetradecanoyl, n-C14:0) + Phosphate | periplasm | - | - | -
Phospholipase A1 (phosphatidylglycerol, n-C14:0) (periplasm) | H2O + Phosphatidylglycerol (ditetradecanoyl, n-C14:0) → 2-Acyl-sn-glycero-3-phosphoglycerol (n-C14:0) + H+ + Tetradecanoate (n-C14:0) | periplasm | - | - | -
Phosphatidylglycerol phosphate phosphatase (periplasm, n-C16:1) | H2O + Phosphatidylglycerophosphate (dihexadec-9-enoyl, n-C16:1) → Phosphatidylglycerol (dihexadec-9-enoyl, n-C16:1) + Phosphate | periplasm | 3.1.3.27 | - | -
Phospholipase A1 (phosphatidylglycerol, n-C16:1) (periplasm) | H2O + Phosphatidylglycerol (dihexadec-9-enoyl, n-C16:1) → 2-Acyl-sn-glycero-3-phosphoglycerol (n-C16:1) + H+ + Hexadecenoate (n-C16:1) | periplasm | - | - | -
Phospholipase A1 (phosphatidylethanolamine, n-C12:0) (periplasm) | H2O + Phosphatidylethanolamine (didodecanoyl, n-C12:0) → 2-Acyl-sn-glycero-3-phosphoethanolamine (n-C12:0) + Dodecanoate (n-C12:0) + H+ | periplasm | - | - | -
Phospholipase A1 (phosphatidylethanolamine, n-C14:0) (periplasm) | H2O + Phosphatidylethanolamine (ditetradecanoyl, n-C14:0) → 2-Acyl-sn-glycero-3-phosphoethanolamine (n-C14:0) + H+ + Tetradecanoate (n-C14:0) | periplasm | - | - | -
Phospholipase A1 (phosphatidylethanolamine, n-C14:1) (periplasm) | H2O + Phosphatidylethanolamine (ditetradec-7-enoyl, n-C14:1) → 2-Acyl-sn-glycero-3-phosphoethanolamine (n-C14:1) + H+ + Tetradecenoate (n-C14:1) | periplasm | - | - | -
Phospholipase A1 (phosphatidylethanolamine, n-C16:0) (periplasm) | H2O + Phosphatidylethanolamine (dihexadecanoyl, n-C16:0) → 2-Acyl-sn-glycero-3-phosphoethanolamine (n-C16:0) + H+ + Hexadecanoate (n-C16:0) | periplasm | 3.1.1.32 | - | -
Phospholipase A1 (phosphatidylethanolamine, n-C16:1) (periplasm) | H2O + Phosphatidylethanolamine (dihexadec-9enoyl, n-C16:1) → 2-Acyl-sn-glycero-3-phosphoethanolamine (n-C16:1) + H+ + Hexadecenoate (n-C16:1) | periplasm | - | - | -
Phospholipase A1 (phosphatidylethanolamine, n-C18:0) (periplasm) | H2O + Phosphatidylethanolamine (dioctadecanoyl, n-C18:0) → 2-Acyl-sn-glycero-3-phosphoethanolamine (n-C18:0) + H+ + Octadecanoate (n-C18:0) | periplasm | 3.1.1.32 | - | -
Phospholipase A1 (phosphatidylethanolamine, n-C18:1) (periplasm) | H2O + Phosphatidylethanolamine (dioctadec-11-enoyl, n-C18:1) → 2-Acyl-sn-glycero-3-phosphoethanolamine (n-C18:1) + H+ + Octadecenoate (n-C18:1) | periplasm | - | - | -
Phospholipase A1 (phosphatidylglycerol, n-C14:1) (periplasm) | H2O + Phosphatidylglycerol (ditetradec-7-enoyl, n-C14:1) → 2-Acyl-sn-glycero-3-phosphoglycerol (n-C14:1) + H+ + Tetradecenoate (n-C14:1) | periplasm | - | - | -
Phospholipase A1 (phosphatidylglycerol, n-C16:0) (periplasm) | H2O + Phosphatidylglycerol (dihexadecanoyl, n-C16:0) → 2-Acyl-sn-glycero-3-phosphoglycerol (n-C16:0) + H+ + Hexadecanoate (n-C16:0) | periplasm | - | - | -
Phospholipase A1 (phosphatidylglycerol, n-C18:0) (periplasm) | H2O + Phosphatidylglycerol (dioctadecanoyl, n-C18:0) → 2-Acyl-sn-glycero-3-phosphoglycerol (n-C18:0) + H+ + Octadecanoate (n-C18:0) | periplasm | - | - | -
Phospholipase A1 (phosphatidylglycerol, n-C18:1) (periplasm) | H2O + Phosphatidylglycerol (dioctadec-11-enoyl, n-C18:1) → 2-Acyl-sn-glycero-3-phosphoglycerol (n-C18:1) + H+ + Octadecenoate (n-C18:1) | periplasm | - | - | -

Subsystem: Glycerophospholipid metabolism